One subsystem of Achromobacter xylosoxidans GCA_016403305.1 (cristalzucsd/Achromobacter_xylosoxidans), a genome-scale metabolic model of Achromobacter xylosoxidans: 22 reactions and 39 genes.
The model file names no subsystems; reactions are grouped by the subsystem or pathway that their identifiers have in BiGG, VMH, KEGG or MetaCyc, so a group may be only a fragment of its pathway.

1. 3-deoxy-D-arabino-heptulosonate 7-phosphate synthetase, EC 2.5.1.54
   Phosphoenolpyruvate + D-Erythrose 4-phosphate + H2O → Phosphate + 2-Dehydro-3-deoxy-D-arabino-heptonate 7-phosphate  (cytoplasm)
   Genes: G_QQE57240__46__1 [QQE57240.1] or G_QQE60426__46__1 [QQE60426.1]
   Rhea 14718, 14719; KEGG R01826; MetaNetX MNXR97218

2. 3-dehydroquinate synthase, EC 4.2.3.4
   2-Dehydro-3-deoxy-D-arabino-heptonate 7-phosphate → Phosphate + 3-Dehydroquinate  (cytoplasm)
   Genes: G_QQE55336__46__1 [QQE55336.1]
   Rhea 21968, 21970; KEGG R03083; MetaNetX MNXR97447

3. 3-dehydroquinate dehydratase, irreversible, EC 4.2.1.10
   3-Dehydroquinate → 3-Dehydroshikimate + H2O  (cytoplasm)
   Genes: G_QQE56047__46__1 [QQE56047.1]
   Rhea 21099, 21097; KEGG R03084; MetaNetX MNXR97449

4. Shikimate dehydrogenase, EC 1.1.1.25, 1.1.1.282
   H+ + 3-Dehydroshikimate + NADPH ⇌ Shikimate + NADP+  (cytoplasm)
   Genes: G_QQE56036__46__1 [QQE56036.1] or G_QQE56036__46__1 [QQE56036.1] or G_QQE59644__46__1 [QQE59644.1] or G_QQE54994__46__1 [QQE54994.1]
   Rhea 17739, 17738; KEGG R02413; MetaNetX MNXR104378

5. Shikimate kinase, EC 2.7.1.71
   Shikimate + ATP → H+ + ADP + Shikimate 5-phosphate  (cytoplasm)
   Genes: G_QQE55337__46__1 [QQE55337.1]
   Rhea 13121, 13122; KEGG R02412; MetaNetX MNXR104379

6. 3-phosphoshikimate 1-carboxyvinyltransferase, EC 2.5.1.19
   Phosphoenolpyruvate + Shikimate 5-phosphate ⇌ Phosphate + 5-O-(1-Carboxyvinyl)-3-phosphoshikimate  (cytoplasm)
   Genes: G_QQE57079__46__1 [QQE57079.1]
   Rhea 21259, 21257; KEGG R03460; MetaNetX MNXR103226

7. Chorismate synthase, EC 4.2.3.5
   5-O-(1-Carboxyvinyl)-3-phosphoshikimate → Phosphate + Chorismate  (cytoplasm)
   Genes: G_QQE57645__46__1 [QQE57645.1]
   Rhea 21020, 21023; KEGG R01714; MetaNetX MNXR96709

8. Anthranilate synthase, EC 4.1.3.27
   Chorismate + L-Glutamine → H+ + L-Glutamate + Anthranilate + Pyruvate  (cytoplasm)
   Genes: G_QQE55790__46__1 [QQE55790.1] and (G_QQE55791__46__1 [QQE55791.1] or G_QQE55791__46__1 [QQE55791.1] or G_QQE55791__46__1 [QQE55791.1])
   Rhea 21734, 21733; KEGG R00986; MetaNetX MNXR95843

9. Anthranilate phosphoribosyltransferase, EC 2.4.2.18
   Anthranilate + 5-Phospho-alpha-D-ribose 1-diphosphate → N-(5-Phospho-D-ribosyl)anthranilate + Diphosphate  (cytoplasm)
   Genes: G_QQE55789__46__1 [QQE55789.1]
   Rhea 11771, 11770; KEGG R01073; MetaNetX MNXR95842

10. Phosphoribosylanthranilate isomerase (irreversible), EC 5.3.1.24
   N-(5-Phospho-D-ribosyl)anthranilate → 1-(2-Carboxyphenylamino)-1-deoxy-D-ribulose 5-phosphate  (cytoplasm)
   Genes: G_QQE57661__46__1 [QQE57661.1] or G_QQE57661__46__1 [QQE57661.1]
   Rhea 21543, 21542; KEGG R03509; MetaNetX MNXR103156

11. Indole-3-glycerol-phosphate synthase, EC 4.1.1.48
   H+ + 1-(2-Carboxyphenylamino)-1-deoxy-D-ribulose 5-phosphate → C'-(3-Indolyl)-glycerol 3-phosphate + H2O + CO2  (cytoplasm)
   Genes: G_QQE55788__46__1 [QQE55788.1]
   Rhea 23476, 23479; KEGG R03508; MetaNetX MNXR100814

12. Tryptophan synthase (indoleglycerol phosphate), EC 4.1.2.8, 4.2.1.20
   C'-(3-Indolyl)-glycerol 3-phosphate → Glyceraldehyde 3-phosphate + Indole  (cytoplasm)
   Genes: (G_QQE59078__46__1 [QQE59078.1] or G_QQE56806__46__1 [QQE56806.1]) and (G_QQE56807__46__1 [QQE56807.1] or G_QQE59077__46__1 [QQE59077.1])
   Rhea 14082, 14081; KEGG R02340; MetaNetX MNXR99889

13. Tryptophanase (L-tryptophan), EC 4.1.99.1
   L-Tryptophan + H2O ⇌ Ammonium + Indole + Pyruvate  (cytoplasm)
   Genes: G_QQE57129__46__1 [QQE57129.1]
   Rhea 19556, 19553; KEGG R00673; MetaNetX MNXR104941

14. Tryptophan synthase (indole), EC 4.2.1.122, 4.2.1.20
   L-Serine + Indole → L-Tryptophan + H2O  (cytoplasm)
   Genes: (G_QQE56806__46__1 [QQE56806.1] or G_QQE59078__46__1 [QQE59078.1]) and (G_QQE56807__46__1 [QQE56807.1] or G_QQE59077__46__1 [QQE59077.1])
   Rhea 26436, 26435; KEGG R00674; MetaNetX MNXR104946

15. Tryptophan synthase (indoleglycerol phosphate), EC 4.2.1.20
   L-Serine + C'-(3-Indolyl)-glycerol 3-phosphate → Glyceraldehyde 3-phosphate + L-Tryptophan + H2O  (cytoplasm)
   Genes: (G_QQE56806__46__1 [QQE56806.1] or G_QQE59078__46__1 [QQE59078.1]) and (G_QQE56807__46__1 [QQE56807.1] or G_QQE59077__46__1 [QQE59077.1])
   Rhea 10535, 10533; KEGG R02722; MetaNetX MNXR104343

16. Phenylalanine transaminase, EC 2.6.1.57, 2.6.1.5, 2.6.1.9, 2.6.1.1
   2-Oxoglutarate + L-Phenylalanine ⇌ Phenylpyruvate + L-Glutamate  (cytoplasm)
   Genes: G_QQE56028__46__1 [QQE56028.1] or G_QQE56498__46__1 [QQE56498.1] or G_QQE57802__46__1 [QQE57802.1] or G_QQE58683__46__1 [QQE58683.1] or G_QQE58586__46__1 [QQE58586.1] or G_QQE58586__46__1 [QQE58586.1] or G_QQE59132__46__1 [QQE59132.1] or G_QQE59446__46__1 [QQE59446.1] or G_QQE59610__46__1 [QQE59610.1] or G_QQE59887__46__1 [QQE59887.1] or G_QQE59887__46__1 [QQE59887.1] or G_QQE55126__46__1 [QQE55126.1] or G_QQE55427__46__1 [QQE55427.1] or G_QQE57077__46__1 [QQE57077.1] or G_QQE59213__46__1 [QQE59213.1] or G_QQE55635__46__1 [QQE55635.1] or G_QQE57555__46__1 [QQE57555.1]
   Rhea 25153, 25155; KEGG R00694; MetaNetX MNXR126234

17. Tyrosine transaminase, EC 2.6.1.57, 2.6.1.5, 2.6.1.9, 2.6.1.1
   2-Oxoglutarate + L-Tyrosine ⇌ 3-(4-Hydroxyphenyl)pyruvate + L-Glutamate  (cytoplasm)
   Genes: G_QQE59213__46__1 [QQE59213.1] or G_QQE56475__46__1 [QQE56475.1]
   Rhea 15094, 15096; KEGG R00734; MetaNetX MNXR105000

18. Prephenate dehydratase, EC 4.2.1.91, 4.2.1.51
   H+ + Prephenate ⇌ Phenylpyruvate + H2O + CO2  (cytoplasm)
   Genes: G_QQE59004__46__1 [QQE59004.1]
   Rhea 21648, 21649; KEGG R01373; MetaNetX MNXR126086

19. Chorismate mutase, EC 5.4.99.5
   Chorismate → Prephenate  (cytoplasm)
   Genes: G_QQE57076__46__1 [QQE57076.1]
   Rhea 13897, 13899; KEGG R01715; MetaNetX MNXR96708

20. Prephenate dehydrogenase, EC 1.3.1.12
   NAD+ + Prephenate → 3-(4-Hydroxyphenyl)pyruvate + NADH + CO2  (cytoplasm)
   Genes: G_QQE57078__46__1 [QQE57078.1]
   Rhea 13872, 13870; KEGG R01728; MetaNetX MNXR103121

21. Quinate dehydrogenase, EC 1.1.1.24, 1.1.1.282
   NAD+ + Quinate → 2 H+ + 3-Dehydroquinate + NADH  (cytoplasm)
   Genes: G_QQE54994__46__1 [QQE54994.1]
   Rhea 22365, 22367; KEGG R01872; MetaNetX MNXR103398

22. Quinate dehydrogenase (NADP)
   NADP+ + Quinate → 2 H+ + 3-Dehydroquinate + NADPH  (cytoplasm)
   Genes: G_QQE54994__46__1 [QQE54994.1]

Genes: G_QQE56036__46__1, G_QQE59644__46__1, G_QQE54994__46__1, G_QQE57129__46__1, G_QQE56806__46__1, G_QQE59078__46__1, G_QQE56807__46__1, G_QQE59077__46__1, G_QQE57079__46__1, G_QQE55790__46__1, G_QQE55791__46__1, G_QQE55789__46__1, G_QQE57645__46__1, G_QQE55788__46__1, G_QQE56047__46__1, G_QQE57240__46__1, G_QQE60426__46__1, G_QQE56028__46__1, G_QQE56498__46__1, G_QQE57802__46__1, G_QQE58683__46__1, G_QQE58586__46__1, G_QQE59132__46__1, G_QQE59446__46__1, G_QQE59610__46__1, G_QQE59887__46__1, G_QQE55126__46__1, G_QQE55427__46__1, G_QQE57077__46__1, G_QQE59213__46__1, G_QQE55635__46__1, G_QQE57555__46__1, G_QQE57078__46__1, G_QQE57661__46__1, G_QQE56475__46__1, G_QQE55337__46__1, G_QQE55336__46__1, G_QQE57076__46__1, G_QQE59004__46__1

Subsystem: Tyrosine, Tryptophan, and Phenylalanine Metabolism